One subsystem of SRR9275158.asm1 (Gibbons-Lab/2021_microbiome_course_data), a genome-scale metabolic model of an organism or community that the file does not name: 3 reactions and 3 genes.
The model file names no subsystems; reactions are grouped by the subsystem or pathway that their identifiers have in BiGG, VMH, KEGG or MetaCyc, so a group may be only a fragment of its pathway.

- D-Glucose 6-phosphate => 1D-myo-Inositol 1-phosphate in the cytosol. Myo Inositol 1 phosphate synthase (EC 5.5.1.4), encoded by k141_76_2.
- D-Glucose 6-phosphate <=> 1D-myo-Inositol 3-phosphate in the cytosol. 1D-myo-inositol-3-phosphate lyase (isomerizing) (EC 5.5.1.4), encoded by k141_76_2.
- H2O + 1D-myo-Inositol 3-phosphate => Myo-Inositol + Phosphate in the cytosol. 1D-myo-Inositol 3-phosphate phosphohydrolase (EC 3.1.3.25), encoded by k141_118_64 or k141_135_35.

Subsystem: Inositol phosphate metabolism